Rhodosporidium toruloides-GEM_v1.3.0 (SysBioChalmers/MESBcourse): Synthesis and degradation of ketone bodies
Organism: Rhodotorula toruloides NP11
7 reactions and 4 genes.
The model file names no subsystems; reactions are grouped by the subsystem or pathway that their identifiers have in BiGG, VMH, KEGG or MetaCyc, so a group may be only a fragment of its pathway.

1. acetyl-CoA C-acetyltransferase, EC 2.3.1.9
   11.523 prot_M7WL18 + 2 acetyl-CoA → acetoacetyl-CoA + CoA  (cytoplasm)
   Genes: RHTO_02048
   Note: Included by getModelFromHomology

2. hydroxymethylglutaryl CoA synthase, EC 2.3.3.10
   3.22669 prot_M7XBA0 + acetoacetyl-CoA + acetyl-CoA + H2O → 3-hydroxy-3-methylglutaryl-CoA + CoA + H+  (cytoplasm)
   Genes: RHTO_02305
   Note: Included by getModelFromHomology

3. acetyl-CoA C-acetyltransferase, EC 2.3.1.9
   11.523 prot_M7WL18 [cytoplasm] + 2 acetyl-CoA [mitochondrion] → acetoacetyl-CoA [mitochondrion] + CoA [mitochondrion]
   Genes: RHTO_02048
   Note: Included by getModelFromHomology

4. hydroxymethylglutaryl CoA synthase, EC 2.3.3.10
   3.22669 prot_M7XBA0 [cytoplasm] + acetoacetyl-CoA [mitochondrion] + acetyl-CoA [mitochondrion] + H2O [mitochondrion] → 3-hydroxy-3-methylglutaryl-CoA [mitochondrion] + CoA [mitochondrion] + H+ [mitochondrion]
   Genes: RHTO_02305
   Note: Included by getModelFromHomology

5. hydroxymethylglutaryl-CoA lyase, EC 4.1.3.4
   0.0709054 prot_M7XZ40 [cytoplasm] + 3-hydroxy-3-methylglutaryl-CoA [mitochondrion] → acetoacetate [mitochondrion] + acetyl-CoA [mitochondrion]
   Genes: RHTO_00006
   Evidence: PMID 1099, 051946
   Note: Included by getModelFromHomology

6. succinyl-CoA:acetoacetate CoA-transferase, EC 2.8.3.5
   acetoacetate [mitochondrion] + 0.156166 prot_M7X1C7 [cytoplasm] + succinyl-CoA [mitochondrion] → acetoacetyl-CoA [mitochondrion] + succinate [mitochondrion]
   Genes: RHTO_06125
   Note: Included by getModelFromHomology

7. succinyl-CoA:acetoacetate CoA-transferase (reversible), EC 2.8.3.5
   0.0122809 prot_M7X1C7 [cytoplasm] + acetoacetyl-CoA [mitochondrion] + succinate [mitochondrion] → acetoacetate [mitochondrion] + succinyl-CoA [mitochondrion]
   Genes: RHTO_06125
   Note: Included by getModelFromHomology

Genes: RHTO_02048, RHTO_02305, RHTO_00006, RHTO_06125